Pentose phosphate pathway in Bifidobacterium scardovii (metagenomic species pangenome msp_0469c)
Subsystem of Gut microbiome atlas model msp_0469c, a genome-scale metabolic model of Bifidobacterium scardovii (metagenomic species pangenome msp_0469c). It holds 15 reactions.
The model file names no subsystems; reactions are grouped by the subsystem or pathway that their identifiers have in BiGG, VMH, KEGG or MetaCyc, so a group may be only a fragment of its pathway.

1. ATP:D-ribose 5-phosphotransferase (rxn00772), EC 2.7.1.15
   ATP + D-Ribose => ADP + ribose-5-phosphate  (cytosol)

2. ATP:D-ribose-5-phosphate pyrophosphotransferase (rxn00770), EC 2.7.6.1
   ATP + ribose-5-phosphate => AMP + PRPP  (cytosol)

3. D-Ribose-5-phosphate ketol-isomerase (rxn00777), EC 5.3.1.6
   ribose-5-phosphate <=> D-Ribulose5-phosphate  (cytosol)

4. 6-Phospho-D-gluconate:NADP+ 2-oxidoreductase (decarboxylating) (rxn01115), EC 1.1.1.44
   NADP + 6-Phospho-D-gluconate <=> NADPH + CO2 + D-Ribulose5-phosphate  (cytosol)

5. D-Ribulose-5-phosphate 3-epimerase (rxn01116), EC 5.1.3.1
   D-Ribulose5-phosphate <=> D-Xylulose5-phosphate  (cytosol)

6. D-Xylulose 5-phosphate D-glyceraldehyde-3-phosphate-lyase (rxn01187), EC 4.1.2.9
   Phosphate + H+ + D-Xylulose5-phosphate => H2O + Glyceraldehyde3-phosphate + Acetylphosphate  (cytosol)

7. Sedoheptulose-7-phosphate:D-glyceraldehyde-3-phosphate (rxn01200), EC 2.2.1.1
   Glyceraldehyde3-phosphate + Sedoheptulose7-phosphate => ribose-5-phosphate + D-Xylulose5-phosphate  (cytosol)

8. D-Ribose 1,5-phosphomutase (rxn00778), EC 5.4.2.2, 5.4.2.7
   Ribose 1-phosphate <=> ribose-5-phosphate  (cytosol)

9. Sedoheptulose-7-phosphate:D-glyceraldehyde-3-phosphate (rxn01333), EC 2.2.1.2
   Glyceraldehyde3-phosphate + Sedoheptulose7-phosphate <=> D-fructose-6-phosphate + D-Erythrose4-phosphate  (cytosol)

10. ATP:2-dehydro-3-deoxy-D-gluconate 6-phosphotransferase (rxn01123), EC 2.7.1.45
   ATP + 2-keto-3-deoxygluconate => ADP + 2-Keto-3-deoxy-6-phosphogluconate  (cytosol)

11. ATP:D-Gluconate 6-phosphotransferase (rxn01275), EC 2.7.1.12
   ATP + GLCN => ADP + 6-Phospho-D-gluconate  (cytosol)

12. beta-D-Glucose-6-phosphate:NADP+ 1-oxoreductase (rxn01975), EC 1.1.1.49
   NADP + beta-D-Glucose 6-phosphate <=> NADPH + H+ + 6-phospho-D-glucono-1-5-lactone  (cytosol)

13. 6-Phospho-D-glucono-1,5-lactone lactonohydrolase (rxn01476), EC 3.1.1.31
   H2O + 6-phospho-D-glucono-1-5-lactone => H+ + 6-Phospho-D-gluconate  (cytosol)

14. Deoxyribokinase (rxn01987), EC 2.7.1.15
   ADP + deoxyribose-5-phosphate <=> ATP + Thyminose  (cytosol)

15. glycerate kinase (rxn08647), EC 2.7.1.31
   ATP + Glycerate => ADP + 2-Phospho-D-glycerate  (cytosol)